A KEGG organism pathway
Organism: Gottfriedia acidiceleris (Prokaryotes > Bacteria > Bacilli > Gottfriedia) (part 5 of 8)
Derived from the reference map by orthology, which does not show that the pathway is active here.

Reaction sequence 69:
4. Sulfite <=> Hydrogen sulfide. Hydrogen sulfide + 3 NADP+ + 3 H2O <=> Sulfite + 3 NADPH + 3 H+ (R00858, EC 1.8.1.2). Catalysed by sulfite reductase (NADPH) flavoprotein alpha-component: MY490_13265.

Reaction sequence 70 (genes listed for only part of it):
1. L-Glutamate <=> 4-Aminobutanoate. Reaction R00261. No gene is listed for this step.
2. 4-Aminobutanoate <=> Succinate semialdehyde. 4-Aminobutanoate + 2-Oxoglutarate <=> Succinate semialdehyde + L-Glutamate (R01648, EC 2.6.1.19). Catalysed by 4-aminobutyrate aminotransferase: MY490_07990, MY490_11335; 4-aminobutyrate aminotransferase / (S)-3-amino-2-methylpropionate transaminase / 5-aminovalerate transaminase: gabT (MY490_01940), gabT (MY490_12690).
3. Succinate semialdehyde <=> Succinate. Succinate semialdehyde + NAD+ + H2O <=> Succinate + NADH + H+ (R00713, EC 1.2.1.16). Catalysed by succinate-semialdehyde dehydrogenase / glutarate-semialdehyde dehydrogenase: MY490_01945. Alternatively: Succinate semialdehyde + NADP+ + H2O <=> Succinate + NADPH + H+ (R00714, EC 1.2.1.16, 1.2.1.79). Catalysed by succinate-semialdehyde dehydrogenase / glutarate-semialdehyde dehydrogenase: MY490_01945.

Reaction sequence 71:
1. Dimethylallyl diphosphate + Isopentenyl diphosphate <=> Geranyl diphosphate. Dimethylallyl diphosphate + Isopentenyl diphosphate <=> Diphosphate + Geranyl diphosphate (R01658, EC 2.5.1.1). Catalysed by geranylgeranyl diphosphate synthase, type II: MY490_07860.
2. Geranyl diphosphate + Isopentenyl diphosphate <=> trans,trans-Farnesyl diphosphate. Geranyl diphosphate + Isopentenyl diphosphate <=> Diphosphate + trans,trans-Farnesyl diphosphate (R02003, EC 2.5.1.10). Catalysed by geranylgeranyl diphosphate synthase, type II: MY490_07860.
3. trans,trans-Farnesyl diphosphate + Isopentenyl diphosphate <=> Geranylgeranyl diphosphate. trans,trans-Farnesyl diphosphate + Isopentenyl diphosphate <=> Diphosphate + Geranylgeranyl diphosphate (R02061, EC 2.5.1.29). Catalysed by geranylgeranyl diphosphate synthase, type II: MY490_07860.

Reaction sequence 72 (genes listed for only part of it):
1. Pimeloyl-[acyl-carrier protein] <=> 8-Amino-7-oxononanoate. Reaction R10124. No gene is listed for this step.
2. New starting compound: Pimeloyl-CoA <=> 8-Amino-7-oxononanoate. Reaction R03210. No gene is listed for this step.
3. 8-Amino-7-oxononanoate <=> 7,8-Diaminononanoate. S-Adenosyl-L-methionine + 8-Amino-7-oxononanoate <=> S-Adenosyl-4-methylthio-2-oxobutanoate + 7,8-Diaminononanoate (R03231, EC 2.6.1.62). Catalysed by adenosylmethionine---8-amino-7-oxononanoate aminotransferase: bioA (MY490_18860).
4. 7,8-Diaminononanoate <=> Dethiobiotin. ATP + 7,8-Diaminononanoate + CO2 <=> ADP + Orthophosphate + Dethiobiotin (R03182, EC 6.3.3.3). Catalysed by dethiobiotin synthetase: bioD (MY490_18850).
5. Dethiobiotin <=> Biotin. Dethiobiotin + Sulfur donor + 2 S-Adenosyl-L-methionine + 2 e- + 2 H+ <=> Biotin + 2 L-Methionine + 2 5'-Deoxyadenosine (R01078, EC 2.8.1.6). Catalysed by biotin synthase: bioB (MY490_18845).

Reaction sequence 73:
1. Propanoyl-CoA <=> (S)-Methylmalonyl-CoA. ATP + Propanoyl-CoA + HCO3- <=> ADP + Orthophosphate + (S)-Methylmalonyl-CoA (R01859, EC 6.4.1.3). Catalysed by propionyl-CoA carboxylase beta subunit: MY490_08045, MY490_10785.
2. (S)-Methylmalonyl-CoA <=> (R)-Methylmalonyl-CoA. (R)-Methylmalonyl-CoA <=> (S)-Methylmalonyl-CoA (R02765, EC 5.1.99.1). Catalysed by methylmalonyl-CoA/ethylmalonyl-CoA epimerase: mce (MY490_08040), mce (MY490_10780).
3. (R)-Methylmalonyl-CoA <=> Succinyl-CoA (R00833, EC 5.4.99.2). Catalysed by methylmalonyl-CoA mutase: MY490_10765, scpA (MY490_10770).

Reaction sequence 74 (genes listed for only part of it):
1. Pyruvate <=> (R)-2-Methylmalate. Reaction R07399. No gene is listed for this step.
2. (R)-2-Methylmalate <=> 2-Methylmaleate. (R)-2-Methylmalate <=> 2-Methylmaleate + H2O (R03896, EC 4.2.1.35). Catalysed by 3-isopropylmalate/(R)-2-methylmalate dehydratase large subunit: leuC (MY490_12380); 3-isopropylmalate/(R)-2-methylmalate dehydratase small subunit: leuD (MY490_12375).
3. 2-Methylmaleate <=> D-erythro-3-Methylmalate. 2-Methylmaleate + H2O <=> D-erythro-3-Methylmalate (R03898, EC 4.2.1.35). Catalysed by 3-isopropylmalate/(R)-2-methylmalate dehydratase large subunit: leuC; 3-isopropylmalate/(R)-2-methylmalate dehydratase small subunit: leuD.
4. D-erythro-3-Methylmalate <=> 2-Oxobutanoate. 2-Oxobutanoate + CO2 + NADH + H+ <=> D-erythro-3-Methylmalate + NAD+ (R00994, EC 1.1.1.85). Catalysed by 3-isopropylmalate dehydrogenase: leuB (MY490_12385).

Reaction sequence 75 (genes listed for only part of it):
1. 3-Methyl-2-oxobutanoic acid + Acetyl-CoA <=> alpha-Isopropylmalate. Reaction R01213. No gene is listed for this step.
2. alpha-Isopropylmalate => (2R,3S)-3-Isopropylmalate. alpha-Isopropylmalate <=> 2-Isopropylmaleate + H2O (R03968, EC 4.2.1.33). Catalysed by 3-isopropylmalate/(R)-2-methylmalate dehydratase large subunit: leuC; 3-isopropylmalate/(R)-2-methylmalate dehydratase small subunit: leuD. Then: (2R,3S)-3-Isopropylmalate <=> 2-Isopropylmaleate + H2O (R04001, EC 4.2.1.33). Catalysed by 3-isopropylmalate/(R)-2-methylmalate dehydratase large subunit: leuC; 3-isopropylmalate/(R)-2-methylmalate dehydratase small subunit: leuD.
3. (2R,3S)-3-Isopropylmalate <=> 4-Methyl-2-oxopentanoate. (2R,3S)-3-Isopropylmalate + NAD+ <=> (2S)-2-Isopropyl-3-oxosuccinate + NADH + H+ (R04426, EC 1.1.1.85). Catalysed by 3-isopropylmalate dehydrogenase: leuB. Then: 4-Methyl-2-oxopentanoate + CO2 <=> (2S)-2-Isopropyl-3-oxosuccinate (R01652). Non-enzymatic.

Reaction sequence 76 (genes listed for only part of it):
1. D-Glucose 1-phosphate <=> dTDP-glucose. dTTP + D-Glucose 1-phosphate <=> Diphosphate + dTDP-glucose (R02328, EC 2.7.7.24). Catalysed by glucose-1-phosphate thymidylyltransferase: rfbA (MY490_02455).
2. dTDP-glucose <=> dTDP-4-oxo-6-deoxy-D-glucose. Reaction R06513. No gene is listed for this step.
3. dTDP-4-oxo-6-deoxy-D-glucose <=> dTDP-4-dehydro-beta-L-rhamnose (R06514, EC 5.1.3.13). Catalysed by dTDP-4-dehydrorhamnose 3,5-epimerase: rfbC (MY490_02460).
4. dTDP-4-dehydro-beta-L-rhamnose <=> dTDP-L-rhamnose. dTDP-L-rhamnose + NADP+ <=> dTDP-4-dehydro-beta-L-rhamnose + NADPH + H+ (R02777, EC 1.1.1.133). Catalysed by dTDP-4-dehydrorhamnose reductase: rfbD (MY490_02465).

Reaction sequence 77 (genes listed for only part of it):
1. Triacylglycerol <=> 1,2-Diacyl-sn-glycerol. Triacylglycerol + H2O <=> 1,2-Diacyl-sn-glycerol + Fatty acid (R02250, EC 3.1.1.3). Catalysed by triacylglycerol lipase: MY490_03530.
2. 1,2-Diacyl-sn-glycerol <=> 1-Acylglycerol. 1,2-Diacyl-sn-glycerol + H2O <=> 1-Acylglycerol + Fatty acid (R02687, EC 3.1.1.3). Catalysed by triacylglycerol lipase: MY490_03530.
3. 1-Acylglycerol <=> Glycerol. Reaction R01351. No gene is listed for this step.

Reaction sequence 78:
1. Starch <=> D-Glucose 1-phosphate. Starch + Orthophosphate <=> Amylose + D-Glucose 1-phosphate (R02111, EC 2.4.1.1). Catalysed by glycogen phosphorylase: MY490_03525; pullulanase: pulA (MY490_03800).
2. D-Glucose 1-phosphate <=> D-Glucose 6-phosphate (R08639, EC 5.4.2.2). Catalysed by phosphoglucomutase: MY490_18060.

Reaction sequence 79 (genes listed for only part of it):
1. D-Fructose 6-phosphate <=> D-Mannose 6-phosphate. D-Mannose 6-phosphate <=> D-Fructose 6-phosphate (R00772, EC 5.3.1.8). Catalysed by mannose-6-phosphate isomerase: manA (MY490_07025).
2. D-Mannose 6-phosphate <=> D-Mannose 1-phosphate. Reaction R01818. No gene is listed for this step.
3. D-Mannose 1-phosphate <=> GDP-mannose. GTP + D-Mannose 1-phosphate <=> Diphosphate + GDP-mannose (R00885, EC 2.7.7.13). Catalysed by mannose-1-phosphate guanylyltransferase: MY490_07505.

Further reactions:
* 3-Oxo-OPC8-CoA <=> OPC6-CoA. OPC6-CoA + Acetyl-CoA <=> CoA + 3-Oxo-OPC8-CoA (R07891, EC 2.3.1.16). Catalysed by acetyl-CoA acyltransferase: MY490_12355, MY490_19595.
* 3-Oxo-OPC6-CoA <=> OPC4-CoA. OPC4-CoA + Acetyl-CoA <=> CoA + 3-Oxo-OPC6-CoA (R07895, EC 2.3.1.16). Catalysed by acetyl-CoA acyltransferase: MY490_12355, MY490_19595.
* 3-Oxo-OPC4-CoA <=> (+)-7-Isojasmonic acid CoA. (+)-7-Isojasmonic acid CoA + Acetyl-CoA <=> CoA + 3-Oxo-OPC4-CoA (R07899, EC 2.3.1.16). Catalysed by acetyl-CoA acyltransferase: MY490_12355, MY490_19595.
* Pyruvate <=> Oxaloacetate. ATP + Pyruvate + HCO3- <=> ADP + Orthophosphate + Oxaloacetate (R00344, EC 6.4.1.1). Catalysed by pyruvate carboxylase: pyc (MY490_15375).
* Acetoacetyl-CoA <=> (R)-3-Hydroxybutanoyl-CoA. (R)-3-Hydroxybutanoyl-CoA + NADP+ <=> Acetoacetyl-CoA + NADPH + H+ (R01977, EC 1.1.1.36). Catalysed by acetoacetyl-CoA reductase: MY490_15855.
* (R)-3-Hydroxybutanoyl-CoA <=> Crotonoyl-CoA. (R)-3-Hydroxybutanoyl-CoA <=> Crotonoyl-CoA + H2O (R03027, EC 4.2.1.55). Catalysed by 3-hydroxybutyryl-CoA dehydratase: MY490_15875.
* (2S)-Ethylmalonyl-CoA <=> (2R)-Ethylmalonyl-CoA (R09979, EC 5.1.99.1). Catalysed by methylmalonyl-CoA/ethylmalonyl-CoA epimerase: mce.
* 2-Oxoglutarate <=> L-Glutamate. L-Glutamate + NADP+ + H2O <=> 2-Oxoglutarate + Ammonia + NADPH + H+ (R00248, EC 1.4.1.13). Catalysed by glutamate synthase (NADPH) large chain: MY490_03320.
* D-Erythrose 4-phosphate + Glycerone phosphate <=> Sedoheptulose 1,7-bisphosphate. Sedoheptulose 1,7-bisphosphate <=> Glycerone phosphate + D-Erythrose 4-phosphate (R01829, EC 4.1.2.13). Catalysed by fructose-bisphosphate aldolase, class II: MY490_21350.
* CTP + D-Ribitol 5-phosphate <=> CDP-ribitol. CTP + D-Ribitol 5-phosphate <=> Diphosphate + CDP-ribitol (R02921, EC 2.7.7.40). Catalysed by D-ribitol-5-phosphate cytidylyltransferase: MY490_02520.
* 5-Aminopentanoate <=> 5-Oxopentanoate. 5-Aminopentanoate + 2-Oxoglutarate <=> 5-Oxopentanoate + L-Glutamate (R02274, EC 2.6.1.48). Catalysed by 4-aminobutyrate aminotransferase / (S)-3-amino-2-methylpropionate transaminase / 5-aminovalerate transaminase: gabT.
* 5-Oxopentanoate <=> Glutarate. 5-Oxopentanoate + NAD+ + H2O <=> Glutarate + NADH + H+ (R02401, EC 1.2.1.20). Catalysed by succinate-semialdehyde dehydrogenase / glutarate-semialdehyde dehydrogenase: MY490_01945.
* L-Lysine <=> D-Lysine (R00460, EC 5.1.1.10). Catalysed by amino-acid racemase: MY490_07060.
* D-Glycerate <=> 2-Phospho-D-glycerate. D-Glycerate + ATP <=> 2-Phospho-D-glycerate + ADP (R08572, EC 2.7.1.165). Catalysed by glycerate 2-kinase: MY490_18790.
* 2-Phosphoglycolate <=> Glycolate. 2-Phosphoglycolate + H2O <=> Glycolate + Orthophosphate (R01334, EC 3.1.3.18). Catalysed by phosphoglycolate phosphatase: MY490_06380, MY490_17380, MY490_20820.
* Glycolate + Oxygen <=> Glyoxylate + Hydrogen peroxide (R00475, EC 1.1.3.15). Catalysed by glycolate dehydrogenase FAD-linked subunit: glcD (MY490_03045); glycolate dehydrogenase iron-sulfur subunit: MY490_03040.
* Uridine <=> alpha-D-Ribose 1-phosphate. Uridine + Orthophosphate <=> Uracil + alpha-D-Ribose 1-phosphate (R01876, EC 2.4.2.2). Catalysed by pyrimidine-nucleoside phosphorylase: MY490_08680.
* 2-Methoxy-6-all-trans-polyprenyl-1,4-benzoquinol <=> 5-Methoxy-2-methyl-3-(all-trans-polyprenyl)benzene-1,4-diol. S-Adenosyl-L-methionine + 2-Methoxy-6-all-trans-polyprenyl-1,4-benzoquinol <=> S-Adenosyl-L-homocysteine + 5-Methoxy-2-methyl-3-(all-trans-polyprenyl)benzene-1,4-diol (R09737, EC 2.1.1.201). Catalysed by demethylmenaquinone methyltransferase / 2-methoxy-6-polyprenyl-1,4-benzoquinol methylase: MY490_09075.
* 2-(1,2-Epoxy-1,2-dihydrophenyl)acetyl-CoA <=> 2-Oxepin-2(3H)-ylideneacetyl-CoA (R09837, EC 5.3.3.18). Catalysed by 2-(1,2-epoxy-1,2-dihydrophenyl)acetyl-CoA isomerase: MY490_05130, MY490_12770.
* 3-Oxo-5,6-dehydrosuberyl-CoA <=> 5-Carboxy-2-pentenoyl-CoA. 3-Oxo-5,6-dehydrosuberyl-CoA + CoA <=> 5-Carboxy-2-pentenoyl-CoA + Acetyl-CoA (R09839, EC 2.3.1.223). Catalysed by 2-(1,2-epoxy-1,2-dihydrophenyl)acetyl-CoA isomerase: MY490_05130, MY490_12770.
* (3S)-3-Hydroxyadipyl-CoA <=> 3-Oxoadipyl-CoA. (3S)-3-Hydroxyadipyl-CoA + NAD+ <=> 3-Oxoadipyl-CoA + NADH + H+ (R06941, EC 1.1.1.157). Catalysed by 3-hydroxybutyryl-CoA dehydrogenase: MY490_05175.
* 3-Oxoadipyl-CoA <=> Succinyl-CoA. Succinyl-CoA + Acetyl-CoA <=> CoA + 3-Oxoadipyl-CoA (R00829, EC 2.3.1.16). Catalysed by acetyl-CoA acyltransferase: MY490_12355, MY490_19595.
* Oxaloacetate <=> L-Aspartate. L-Aspartate + 2-Oxoglutarate <=> Oxaloacetate + L-Glutamate (R00355, EC 2.6.1.1). Catalysed by aspartate aminotransferase: MY490_09220.
* N-Acetyl-L-citrulline <=> L-Citrulline. N-Acetyl-L-citrulline + H2O <=> Acetate + L-Citrulline (R09107, EC 3.5.1.16). Catalysed by acetylornithine deacetylase: MY490_01860, MY490_08260.
* Anthraniloyl-CoA <=> 2-Methylquinolin-4-ol. Anthraniloyl-CoA + 2 Malonyl-CoA <=> 2-Methylquinolin-4-ol + 3 CO2 + 3 CoA (R12049, EC 2.3.1.-). Catalysed by acyl carrier protein: acpP (MY490_14695).
* Indoleglycerol phosphate <=> Indole. Indoleglycerol phosphate <=> Indole + D-Glyceraldehyde 3-phosphate (R02340, EC 4.2.1.20). Catalysed by tryptophan synthase alpha chain: trpA; tryptophan synthase beta chain: trpB.
* Acetate <=> Acetyl-CoA. ATP + Acetate + CoA <=> AMP + Diphosphate + Acetyl-CoA (R00235, EC 6.2.1.1). Catalysed by acetyl-CoA synthetase: acsA (MY490_04300), MY490_04395.
* 5,10-Methylenetetrahydrofolate <=> 5-Methyltetrahydrofolate. 5-Methyltetrahydrofolate + NAD+ <=> 5,10-Methylenetetrahydrofolate + NADH + H+ (R07168, EC 1.5.1.54). Catalysed by methionine synthase / methylenetetrahydrofolate reductase (NADH): MY490_12105.
* 2-Oxo-3-hydroxy-4-phosphobutanoate <=> O-Phospho-4-hydroxy-L-threonine. O-Phospho-4-hydroxy-L-threonine + 2-Oxoglutarate <=> 2-Oxo-3-hydroxy-4-phosphobutanoate + L-Glutamate (R05085, EC 2.6.1.52). Catalysed by phosphoserine aminotransferase: serC.
* Cadaverine <=> 5-Aminopentanal. Cadaverine + 2-Oxoglutarate <=> 5-Aminopentanal + L-Glutamate (R12214, EC 2.6.1.82). Catalysed by putrescine aminotransferase: MY490_01935.
* Thiamin monophosphate <=> Thiamine. Thiamin monophosphate + H2O <=> Thiamine + Orthophosphate (R02135, EC 3.1.3.1, 3.1.3.100). Catalysed by alkaline phosphatase: MY490_01150, MY490_13220; ribosome biogenesis GTPase / thiamine phosphate phosphatase: rsgA (MY490_12715), rsgA (MY490_14765).
* Thiamine <=> Thiamin diphosphate. ATP + Thiamine <=> AMP + Thiamin diphosphate (R00619, EC 2.7.6.2). Catalysed by thiamine pyrophosphokinase: MY490_14755.
* UDP-N-acetyl-alpha-D-glucosamine <=> UDP-2-acetamido-4-dehydro-2,6-dideoxyglucose. UDP-N-acetyl-alpha-D-glucosamine <=> UDP-2-acetamido-4-dehydro-2,6-dideoxyglucose + H2O (R10266, EC 4.2.1.135). Catalysed by UDP-N-acetylglucosamine 4,6-dehydratase: MY490_02400, MY490_20950.
* 2-trans,6-trans-Farnesal <=> Farnesoic acid. 2-trans,6-trans-Farnesal + NAD+ + H2O <=> Farnesoic acid + NADH + H+ (R08146, EC 1.2.1.3). Catalysed by aldehyde dehydrogenase (NAD+): MY490_05120, MY490_15950.
* L-Threonine <=> 2-Oxobutanoate. L-Threonine <=> 2-Oxobutanoate + Ammonia (R00996, EC 4.3.1.19). Catalysed by threonine dehydratase: tdcB (MY490_13775), ilvA (MY490_13805).
* 7,8-Dihydroneopterin 3'-triphosphate <=> 6-Pyruvoyltetrahydropterin. 7,8-Dihydroneopterin 3'-triphosphate <=> 6-Pyruvoyltetrahydropterin + Triphosphate (R04286, EC 4.2.3.12). Catalysed by 6-pyruvoyltetrahydropterin/6-carboxytetrahydropterin synthase: queD.
* Ammonia <=> L-Glutamine. ATP + L-Glutamate + Ammonia <=> ADP + Orthophosphate + L-Glutamine (R00253, EC 6.3.1.2). Catalysed by glutamine synthetase: glnA (MY490_13365), MY490_13370.
* (2R)-O-Phospho-3-sulfolactate <=> (2R)-3-Sulfolactate. (2R)-O-Phospho-3-sulfolactate + H2O <=> (2R)-3-Sulfolactate + Orthophosphate (R05789, EC 3.1.3.71). Catalysed by 2-phosphosulfolactate phosphatase: MY490_12805, MY490_17520.
* (2R)-3-Sulfolactate <=> 3-Sulfopyruvate. (2R)-3-Sulfolactate + NAD+ <=> 3-Sulfopyruvate + NADH + H+ (R07136, EC 1.1.1.37). Catalysed by malate dehydrogenase: mdh.
* L-Arginine <=> L-Ornithine + Urea. L-Arginine + H2O <=> L-Ornithine + Urea (R00551, EC 3.5.3.1). Catalysed by arginase: rocF (MY490_01005).
* L-2-Aminoadipate <=> LysW-gamma-L-alpha-aminoadipate. L-2-Aminoadipate + alpha-Aminoadipate carrier protein LysW + ATP <=> LysW-gamma-L-alpha-aminoadipate + ADP + Orthophosphate (R09775, EC 6.3.2.43). Catalysed by [lysine-biosynthesis-protein LysW]---L-2-aminoadipate ligase: MY490_21305.
* Propanoyl-CoA <=> Propenoyl-CoA. Electron-transferring flavoprotein + Propanoyl-CoA <=> Reduced electron-transferring flavoprotein + Propenoyl-CoA (R04432, EC 1.3.8.1). Catalysed by butyryl-CoA dehydrogenase: MY490_21380.
* 3-Oxopropanoate <=> Acetyl-CoA. 3-Oxopropanoate + CoA + NAD+ <=> Acetyl-CoA + CO2 + NADH + H+ (R00705, EC 1.2.1.18, 1.2.1.27). Catalysed by malonate-semialdehyde dehydrogenase (acetylating) / methylmalonate-semialdehyde dehydrogenase: MY490_06810, MY490_16385.
* 3-Oxopropanoate <=> Acetyl-CoA. 3-Oxopropanoate + CoA + NADP+ <=> Acetyl-CoA + CO2 + NADPH + H+ (R00706, EC 1.2.1.18). Catalysed by malonate-semialdehyde dehydrogenase (acetylating) / methylmalonate-semialdehyde dehydrogenase: MY490_06810, MY490_16385.
* O-Phospho-L-homoserine <=> L-Threonine. O-Phospho-L-homoserine + H2O <=> L-Threonine + Orthophosphate (R01466, EC 4.2.3.1). Catalysed by threonine synthase: thrC (MY490_12085).
* Acetoacetate <=> (R)-3-Hydroxybutanoate. (R)-3-Hydroxybutanoate + NAD+ <=> Acetoacetate + NADH + H+ (R01361, EC 1.1.1.30). Catalysed by 3-hydroxybutyrate dehydrogenase: MY490_17285.
* L-Serine <=> Pyruvate. L-Serine <=> Pyruvate + Ammonia (R00220, EC 4.3.1.17, 4.3.1.19). Catalysed by L-serine dehydratase: sdaAA (MY490_14725), sdaAB (MY490_14730); threonine dehydratase: tdcB, ilvA.
* 3-Aminopropanal <=> beta-Alanine. 3-Aminopropanal + NAD+ + H2O <=> beta-Alanine + NADH + H+ (R00904, EC 1.2.1.3). Catalysed by aldehyde dehydrogenase (NAD+): MY490_05120, MY490_15950.
* 8-Amino-7-(carboxyamino)nonanoate <=> Dethiobiotin. 8-Amino-7-(carboxyamino)nonanoate + ATP <=> Dethiobiotin + ADP + Orthophosphate (R12934, EC 6.3.3.3). Catalysed by dethiobiotin synthetase: bioD.
* S-Adenosyl-L-methionine <=> S-Adenosyl-L-homocysteine. S-Adenosyl-L-methionine + DNA cytosine <=> S-Adenosyl-L-homocysteine + 5-Methylcytosine in DNA (R04858, EC 2.1.1.37). Catalysed by DNA (cytosine-5)-methyltransferase 1: dcm (MY490_11245).
* 1D-myo-Inositol 3-phosphate <=> myo-Inositol. 1D-myo-Inositol 3-phosphate + H2O <=> myo-Inositol + Orthophosphate (R01187, EC 3.1.3.25). Catalysed by myo-inositol-1(or 4)-monophosphatase: MY490_15430.
* 3-Deoxy-D-manno-octulosonate <=> CMP-3-deoxy-D-manno-octulosonate. CTP + 3-Deoxy-D-manno-octulosonate <=> Diphosphate + CMP-3-deoxy-D-manno-octulosonate (R03351, EC 2.7.7.38). Catalysed by 3-deoxy-manno-octulosonate cytidylyltransferase (CMP-KDO synthetase): MY490_20830.
* 1-Acyl-sn-glycerol 3-phosphate <=> Phosphatidate. Phosphatidate + CoA <=> 1-Acyl-sn-glycerol 3-phosphate + Acyl-CoA (R02241, EC 2.3.1.51). Catalysed by 1-acyl-sn-glycerol-3-phosphate acyltransferase: MY490_09610.
* [Lipoyl-carrier protein E2]-N6-octanoyl-L-lysine <=> Enzyme N6-(dihydrolipoyl)lysine. [Lipoyl-carrier protein E2]-N6-octanoyl-L-lysine + [Fe-S] cluster scaffold protein carrying a [4Fe-4S]2+ cluster + 2 S-Adenosyl-L-methionine + 2 Reduced [2Fe-2S] ferredoxin + 8 H+ <=> Enzyme N6-(dihydrolipoyl)lysine + [Fe-S] cluster scaffold protein + 2 Hydrogen sulfide + 4 Fe2+ + 2 L-Methionine + 2 5'-Deoxyadenosine + 2 Oxidized [2Fe-2S] ferredoxin (R12423, EC 2.8.1.8). Catalysed by lipoyl synthase: lipA.
* 2,5-Dioxopentanoate <=> 2-Oxoglutarate. 2,5-Dioxopentanoate + NADP+ + H2O <=> 2-Oxoglutarate + NADPH + H+ (R00264, EC 1.2.1.3). Catalysed by aldehyde dehydrogenase (NAD+): MY490_05120, MY490_15950.
* 1,6-Anhydro-N-acetyl-beta-muramate <=> N-Acetylmuramic acid 6-phosphate. ATP + 1,6-Anhydro-N-acetyl-beta-muramate + H2O <=> ADP + N-Acetylmuramic acid 6-phosphate (R12755, EC 2.7.1.170). Catalysed by anhydro-N-acetylmuramic acid kinase: anmK (MY490_02980).
* Chorismate <=> Prephenate (R01715, EC 5.4.99.5). Catalysed by 3-deoxy-7-phosphoheptulonate synthase / chorismate mutase: MY490_04275, MY490_05720.
* Prephenate <=> Phenylpyruvate. Prephenate <=> Phenylpyruvate + H2O + CO2 (R01373, EC 4.2.1.51). Catalysed by prephenate dehydratase: pheA (MY490_02165).
* Phenylpyruvate <=> L-Phenylalanine. L-Phenylalanine + 2-Oxoglutarate <=> Phenylpyruvate + L-Glutamate (R00694, EC 2.6.1.1, 2.6.1.9). Catalysed by aspartate aminotransferase: MY490_09220; histidinol-phosphate aminotransferase: hisC.
* Prephenate <=> 3-(4-Hydroxyphenyl)pyruvate. Prephenate + NAD+ <=> 3-(4-Hydroxyphenyl)pyruvate + CO2 + NADH + H+ (R01728, EC 1.3.1.12). Catalysed by prephenate dehydrogenase: MY490_05725.
* alpha-D-Glucose 6-phosphate <=> D-Glucose 1-phosphate. D-Glucose 1-phosphate <=> alpha-D-Glucose 6-phosphate (R00959, EC 5.4.2.2). Catalysed by phosphoglucomutase: MY490_18060.
* L-Ornithine <=> D-Ornithine (R00672, EC 5.1.1.10). Catalysed by amino-acid racemase: MY490_07060.
* L-Arogenate <=> L-Phenylalanine. L-Arogenate <=> L-Phenylalanine + H2O + CO2 (R00691, EC 4.2.1.51). Catalysed by prephenate dehydratase: pheA.
* L-Glutamate 5-semialdehyde <=> L-Glutamate. L-Glutamate 5-semialdehyde + NADP+ + H2O <=> L-Glutamate + NADPH + H+ (R13148, EC 1.2.1.88). Catalysed by 1-pyrroline-5-carboxylate dehydrogenase: pruA (MY490_01700).
* Betaine aldehyde <=> Betaine. Betaine aldehyde + NAD+ + H2O <=> Betaine + NADH + 2 H+ (R02565, EC 1.2.1.8). Catalysed by betaine-aldehyde dehydrogenase: MY490_01930.
* Betaine aldehyde <=> Betaine. Betaine aldehyde + NADP+ + H2O <=> Betaine + NADPH + 2 H+ (R02566, EC 1.2.1.8). Catalysed by betaine-aldehyde dehydrogenase: MY490_01930.
* Nitrite <=> Ammonia. Ammonia + 2 H2O + 6 Oxidized ferredoxin <=> Nitrite + 6 Reduced ferredoxin + 6 H+ (R00790, EC 1.7.7.1). Catalysed by ferredoxin-nitrite reductase: MY490_07675.
* Hexadecanoic acid <=> Palmitoyl-CoA. ATP + Hexadecanoic acid + CoA <=> AMP + Palmitoyl-CoA + Diphosphate (R01280, EC 6.2.1.3). Catalysed by long-chain-fatty-acid---CoA ligase: MY490_04865, MY490_12265, MY490_12790, MY490_16575, MY490_17065, MY490_18965.
* Ubiquinone + NADH + H+ => Ubiquinol + NAD+. Ubiquinone + NADH + H+ + 4 H+ <=> Ubiquinol + NAD+ + 4 H+ (R11945, EC 7.1.1.2). Catalysed by NADH-quinone oxidoreductase subunit A: MY490_21155; NADH-quinone oxidoreductase subunit B: MY490_21150; NADH-quinone oxidoreductase subunit C: MY490_21145; NADH-quinone oxidoreductase subunit D: MY490_21140; NADH-quinone oxidoreductase subunit H: nuoH (MY490_21135); NADH-quinone oxidoreductase subunit I: nuoI (MY490_21130); NADH-quinone oxidoreductase subunit J: MY490_21125; NADH-quinone oxidoreductase subunit K: nuoK (MY490_21120); NADH-quinone oxidoreductase subunit L: nuoL (MY490_21115); NADH-quinone oxidoreductase subunit M: MY490_21110; NADH-quinone oxidoreductase subunit N: nuoN (MY490_21105).
* D-Ribose 5-phosphate <=> 5-Phospho-alpha-D-ribose 1-diphosphate. ATP + D-Ribose 5-phosphate <=> AMP + 5-Phospho-alpha-D-ribose 1-diphosphate (R01049, EC 2.7.6.1). Catalysed by ribose-phosphate pyrophosphokinase: MY490_00310.
* D-Ribose 5-phosphate + D-Glyceraldehyde 3-phosphate + L-Glutamine <=> Pyridoxal phosphate. D-Ribose 5-phosphate + D-Glyceraldehyde 3-phosphate + L-Glutamine <=> Pyridoxal phosphate + L-Glutamate + 3 H2O + Orthophosphate (R10089, EC 4.3.3.6). Catalysed by pyridoxal 5'-phosphate synthase pdxS subunit: pdxS (MY490_00095); pyridoxal 5'-phosphate synthase pdxT subunit: pdxT (MY490_00100).
* 2-Oxoadipate <=> Glutaryl-CoA. 2-Oxoadipate + CoA + NAD+ <=> Glutaryl-CoA + CO2 + NADH + H+ (R01933, EC 1.2.1.-). Catalysed by dihydrolipoyl dehydrogenase: lpdA.
* Malonyl-[acyl-carrier protein] + Hexadecanoyl-[acp] <=> 3-Oxostearoyl-[acp]. Hexadecanoyl-[acp] + Malonyl-[acyl-carrier protein] <=> 3-Oxostearoyl-[acp] + Acyl-carrier protein + CO2 (R07762, EC 2.3.1.179). Catalysed by 3-oxoacyl-[acyl-carrier-protein] synthase II: fabF.
* 3-Oxostearoyl-[acp] <=> (3R)-3-Hydroxyoctadecanoyl-[acyl-carrier protein]. 3-Oxostearoyl-[acp] + NADPH + H+ <=> (3R)-3-Hydroxyoctadecanoyl-[acyl-carrier protein] + NADP+ (R07763, EC 1.1.1.100). Catalysed by 3-oxoacyl-[acyl-carrier protein] reductase: MY490_04455, MY490_05145, MY490_05200, MY490_05205, fabG, MY490_14355.
* (3R)-3-Hydroxyoctadecanoyl-[acyl-carrier protein] <=> (2E)-Octadecenoyl-[acp]. (3R)-3-Hydroxyoctadecanoyl-[acyl-carrier protein] <=> (2E)-Octadecenoyl-[acp] + H2O (R07764, EC 2.3.1.-, 4.2.1.-). Catalysed by 3-hydroxyacyl-[acyl-carrier-protein] dehydratase: fabZ.
* (2E)-Octadecenoyl-[acp] <=> Octadecanoyl-[acyl-carrier protein]. (2E)-Octadecenoyl-[acp] + NADH + H+ <=> Octadecanoyl-[acyl-carrier protein] + NAD+ (R07765, EC 1.3.1.9). Catalysed by enoyl-[acyl-carrier protein] reductase I: fabI.
* Octanoic acid <=> [Lipoyl-carrier protein E2]-N6-octanoyl-L-lysine. ATP + Octanoic acid + Lipoyl-carrier protein E2 <=> [Lipoyl-carrier protein E2]-N6-octanoyl-L-lysine + AMP + Diphosphate (R12429, EC 6.3.1.20). Catalysed by lipoate---protein ligase: MY490_17070.
* Retinol <=> Retinal. Retinol + NAD+ <=> Retinal + NADH + H+ (R02124, EC 1.1.1.1). Catalysed by S-(hydroxymethyl)glutathione dehydrogenase / alcohol dehydrogenase: MY490_12665, MY490_18365; alcohol dehydrogenase, propanol-preferring: MY490_05115.
* CoA <=> Acyl-carrier protein. CoA + Apo-[acyl-carrier protein] <=> Adenosine 3',5'-bisphosphate + Acyl-carrier protein (R01625, EC 2.7.8.7). Catalysed by holo-[acyl-carrier protein] synthase: acpS (MY490_01260).
* Butanoyl-CoA <=> Acetoacetyl-CoA. Butanoyl-CoA + Acetoacetate <=> Butanoic acid + Acetoacetyl-CoA (R01365, EC 2.8.3.9). Catalysed by acetate CoA/acetoacetate CoA-transferase alpha subunit: MY490_01850, MY490_08250; acetate CoA/acetoacetate CoA-transferase beta subunit: MY490_01855, MY490_08255.
* Acetoacetyl-CoA <=> Acetoacetate. Succinyl-CoA + Acetoacetate <=> Succinate + Acetoacetyl-CoA (R00410, EC 2.8.3.5). Catalysed by 3-oxoacid CoA-transferase subunit A: MY490_17295; 3-oxoacid CoA-transferase subunit B: MY490_17290.
* Acetoacetyl-CoA <=> Acetoacetate. ATP + Acetoacetate + CoA <=> AMP + Diphosphate + Acetoacetyl-CoA (R01357, EC 6.2.1.16). Catalysed by acetoacetyl-CoA synthetase: MY490_17880.
* Acetoacetyl-CoA <=> Acetoacetate. Acetoacetyl-CoA + Acetate <=> Acetoacetate + Acetyl-CoA (R01359, EC 2.8.3.8). Catalysed by acetate CoA/acetoacetate CoA-transferase alpha subunit: MY490_01850, MY490_08250; acetate CoA/acetoacetate CoA-transferase beta subunit: MY490_01855, MY490_08255.
* Acetoacetyl-CoA <=> (S)-3-Hydroxybutanoyl-CoA. (S)-3-Hydroxybutanoyl-CoA + NADP+ <=> Acetoacetyl-CoA + NADPH + H+ (R01976, EC 1.1.1.157). Catalysed by 3-hydroxybutyryl-CoA dehydrogenase: MY490_05175.
* (R)-3-Hydroxybutanoyl-CoA <=> Poly-beta-hydroxybutyrate. n (R)-3-Hydroxybutanoyl-CoA <=> Poly-beta-hydroxybutyrate + n CoA (R04254, EC 2.3.1.304). Catalysed by poly[(R)-3-hydroxyalkanoate] polymerase subunit PhaC: phaC (MY490_15850).
* 3-Oxopropanoate <=> beta-Alanine. beta-Alanine + 2-Oxoglutarate <=> 3-Oxopropanoate + L-Glutamate (R00908, EC 2.6.1.19). Catalysed by 4-aminobutyrate aminotransferase: MY490_07990, MY490_11335; 4-aminobutyrate aminotransferase / (S)-3-amino-2-methylpropionate transaminase / 5-aminovalerate transaminase: gabT.
* Propanoyl-CoA <=> Propanoyl phosphate. Propanoyl-CoA + Orthophosphate <=> Propanoyl phosphate + CoA (R00921, EC 2.3.1.8). Catalysed by phosphate acetyltransferase: pta.
* Propanoyl-CoA <=> 2-Methylacetoacetyl-CoA. Propanoyl-CoA + Acetyl-CoA <=> CoA + 2-Methylacetoacetyl-CoA (R00927, EC 2.3.1.16). Catalysed by acetyl-CoA acyltransferase: MY490_12355, MY490_19595.
* Propanoyl-CoA <=> Enzyme N6-(S-propyldihydrolipoyl)lysine. Propanoyl-CoA + Enzyme N6-(dihydrolipoyl)lysine <=> CoA + Enzyme N6-(S-propyldihydrolipoyl)lysine (R10998, EC 2.3.1.168). Catalysed by 2-oxoisovalerate dehydrogenase E2 component (dihydrolipoyl transacylase): MY490_07950.
* Fumarate <=> L-Aspartate. L-Aspartate <=> Fumarate + Ammonia (R00490, EC 4.3.1.1). Catalysed by aspartate ammonia-lyase: aspA (MY490_00885).
* L-Glutamate <=> L-Glutamine. L-Glutamine + H2O <=> L-Glutamate + Ammonia (R00256, EC 3.5.1.2, 6.3.5.5). Catalysed by glutaminase: glsA (MY490_03180); carbamoyl-phosphate synthase large subunit: carB; carbamoyl-phosphate synthase small subunit: MY490_15005; phosphoribosylformylglycinamidine synthase subunit PurQ / glutaminase: purQ.
* 2-Oxoglutaramate <=> 2-Oxoglutarate. 2-Oxoglutaramate + H2O <=> 2-Oxoglutarate + Ammonia (R00269, EC 3.5.1.3). Catalysed by omega-amidase: MY490_13390.
* L-Glutamate <=> D-Glutamate (R00260, EC 5.1.1.3). Catalysed by glutamate racemase: racE (MY490_04995), murI (MY490_14835).
* 2-Oxoglutarate <=> L-Glutamate. 2 L-Glutamate + NADP+ <=> L-Glutamine + 2-Oxoglutarate + NADPH + H+ (R00114, EC 1.4.1.13). Catalysed by glutamate synthase (NADPH) large chain: MY490_03320.
* L-Glutamate <=> (S)-1-Pyrroline-5-carboxylate. (S)-1-Pyrroline-5-carboxylate + NAD+ + 2 H2O <=> L-Glutamate + NADH + H+ (R00707, EC 1.2.1.88). Catalysed by 1-pyrroline-5-carboxylate dehydrogenase: pruA.

This pathway is Metabolic pathways - Gottfriedia acidiceleris.
KEGG pathway gaj01100
